blankName (saracardoso/Metabolic_Models): genome-scale metabolic model of Homo sapiens
File SMC07_SMC07-N_Naive CD4 Tcells.xml.gz in the GitHub repository saracardoso/Metabolic_Models.

The model has 11894 reactions, 7131 metabolites and 3052 genes. Metabolites by compartment: cytosol 2708, extracellular 1599, mitochondria 817, endoplasmic reticulum 783, peroxisome 422, lysosome 395, Golgi apparatus 286, nucleus 120, inner mitochondria 1.

Subsystems (reactions, genes):
- Transport reactions: 4034, 586
- Exchange/demand reactions: 1497, 0
- Drug metabolism: 572, 55
- Fatty acid oxidation: 455, 65
- Peptide metabolism: 242, 0
- Bile acid biosynthesis: 230, 97
- Formation and hydrolysis of cholesterol esters: 173, 4
- Leukotriene metabolism: 169, 205
- Carnitine shuttle (endoplasmic reticular): 131, 7
- Xenobiotics metabolism: 122, 98
- Sphingolipid metabolism: 120, 134
- Nucleotide metabolism: 118, 159
- Arachidonic acid metabolism: 118, 107
- Carnitine shuttle (mitochondrial): 112, 8
- Phenylalanine, tyrosine and tryptophan biosynthesis: 106, 109
- Purine metabolism: 104, 138
- Glycerophospholipid metabolism: 94, 109
- Inositol phosphate metabolism: 87, 108
- N-glycan metabolism: 84, 69
- Keratan sulfate degradation: 76, 13
- Omega-3 fatty acid metabolism: 75, 53
- Glycerolipid metabolism: 74, 66
- Pyrimidine metabolism: 73, 75
- Steroid metabolism: 73, 92
- Fatty acid activation (cytosolic): 67, 17
- Arginine and proline metabolism: 65, 53
- Glycine, serine and threonine metabolism: 63, 50
- Retinol metabolism: 63, 99
- Fatty acid biosynthesis: 62, 22
- Acyl-CoA hydrolysis: 62, 8
- Estrogen metabolism: 62, 71
- Folate metabolism: 62, 18
- Prostaglandin biosynthesis: 61, 39
- Beta oxidation of even-chain fatty acids (mitochondrial): 59, 13
- Keratan sulfate biosynthesis: 59, 22
- Cholesterol metabolism: 57, 31
- Carnitine shuttle (cytosolic): 56, 3
- Fatty acid activation (endoplasmic reticular): 55, 11
- Tyrosine metabolism: 53, 40
- Miscellaneous: 53, 68
- Valine, leucine, and isoleucine metabolism: 52, 48
- Beta oxidation of even-chain fatty acids (peroxisomal): 50, 9
- Blood group biosynthesis: 49, 16
- Tricarboxylic acid cycle and glyoxylate/dicarboxylate metabolism: 47, 53
- Chondroitin / heparan sulfate biosynthesis: 45, 44
- Vitamin E metabolism: 45, 55
- Chondroitin sulfate degradation: 44, 17
- Glycolysis / Gluconeogenesis: 40, 81
- Cysteine and methionine metabolism: 40, 39
- Glycosphingolipid biosynthesis-lacto and neolacto series: 40, 25
- Omega-6 fatty acid metabolism: 39, 38
- Starch and sucrose metabolism: 38, 31
- Beta oxidation of unsaturated fatty acids (n-9) (peroxisomal): 38, 9
- Beta oxidation of odd-chain fatty acids (mitochondrial): 38, 12
- Alanine, aspartate and glutamate metabolism: 37, 37
- Lysine metabolism: 37, 46
- Protein degradation: 35, 21
- Pyruvate metabolism: 33, 47
- Bile acid recycling: 33, 16
- Amino sugar and nucleotide sugar metabolism: 32, 31
- Fatty acid biosynthesis (unsaturated): 32, 15
- Glycosphingolipid biosynthesis-ganglio series: 32, 24
- Nicotinate and nicotinamide metabolism: 32, 48
- Fatty acid biosynthesis (even-chain): 30, 6
- Eicosanoid metabolism: 30, 32
- Heparan sulfate degradation: 30, 13
- Pentose phosphate pathway: 29, 29
- Fatty acid biosynthesis (odd-chain): 29, 1
- Linoleate metabolism: 29, 61
- Androgen metabolism: 29, 23
- Glycosylphosphatidylinositol (GPI)-anchor biosynthesis: 29, 25
- Vitamin D metabolism: 28, 10
- Cholesterol biosynthesis 1 (Bloch pathway): 27, 21
- Biopterin metabolism: 27, 12
- Pool reactions: 25, 19
- Protein assembly: 24, 13
- Beta oxidation of poly-unsaturated fatty acids (mitochondrial): 22, 11
- Galactose metabolism: 21, 29
- Propanoate metabolism: 21, 45
- Acylglycerides metabolism: 21, 39
- Beta oxidation of phytanic acid (peroxisomal): 21, 24
- Beta oxidation of unsaturated fatty acids (n-9) (mitochondrial): 21, 14
- Glycosphingolipid metabolism: 21, 78
- Isolated: 21, 474
- Aminoacyl-tRNA biosynthesis: 20, 20
- Fatty acid elongation (even-chain): 20, 15
- O-glycan metabolism: 19, 33
- Beta oxidation of di-unsaturated fatty acids (n-6) (peroxisomal): 19, 11
- Beta oxidation of di-unsaturated fatty acids (n-6) (mitochondrial): 19, 16
- Pantothenate and CoA biosynthesis: 19, 15
- Porphyrin metabolism: 18, 18
- Fructose and mannose metabolism: 17, 27
- Glutathione metabolism: 17, 33
- Beta oxidation of unsaturated fatty acids (n-7) (mitochondrial): 17, 14
- Cholesterol biosynthesis 3 (Kandustch-Russell pathway): 16, 9
- Pentose and glucuronate interconversions: 15, 13
- Histidine metabolism: 15, 45
- Tryptophan metabolism: 14, 19
- Biotin metabolism: 14, 4
- Beta-alanine metabolism: 13, 19
- Beta oxidation of branched-chain fatty acids (mitochondrial): 13, 10
- Serotonin and melatonin biosynthesis: 13, 29
- Metabolism of other amino acids: 12, 9
- Fatty acid elongation (odd-chain): 12, 15
- Fatty acid desaturation (even-chain): 12, 6
- Dietary fiber binding: 12, 0
- Glucocorticoid biosynthesis: 11, 8
- Ascorbate and aldarate metabolism: 11, 8
- Vitamin B6 metabolism: 11, 8
- Oxidative phosphorylation: 10, 100
- ROS detoxification: 10, 4
- Terpenoid backbone biosynthesis: 10, 8
- Glycosphingolipid biosynthesis-globo series: 10, 13
- Ubiquinone synthesis: 10, 3
- Artificial reactions: 9, 0
- Protein modification: 8, 205
- Sulfur metabolism: 8, 7
- C5-branched dibasic acid metabolism: 8, 3
- Carnitine shuttle (peroxisomal): 8, 7
- Beta oxidation of unsaturated fatty acids (n-7) (peroxisomal): 8, 9
- Ether lipid metabolism: 8, 40
- Phosphatidylinositol phosphate metabolism: 8, 9
- Butanoate metabolism: 7, 18
- Riboflavin metabolism: 6, 13
- Thiamine metabolism: 6, 3
- Vitamin A metabolism: 6, 7
- Phenylalanine metabolism: 6, 3
- Cholesterol biosynthesis 2: 4, 3
- Heme synthesis: 4, 2
- Vitamin B12 metabolism: 3, 2
- Heme degradation: 3, 3
- CoA synthesis: 3, 1
- Fatty acid desaturation (odd-chain): 2, 2
- Urea cycle: 2, 1
- Hippurate metabolism: 2, 0
- Lipoic acid metabolism: 1, 1
- Beta oxidation of odd-chain fatty acids (peroxisomal): 1, 0
- Vitamin C metabolism: 1, 0
- Vitamin B2 metabolism: 1, 1
- CoA catabolism: 1, 0

Biomass reaction Protein pool for biomass reaction: 0.0721 glycyl-tRNA(gly) + 0.0801 L-alanyl-tRNA(ala) + 0.0512 L-arginyl-tRNA(arg) + 0.0375 L-asparaginyl-tRNA(asn) + 0.0556 L-aspartyl-tRNA(asp) + 0.0183 L-cysteinyl-tRNA(cys) + 0.0428 L-glutaminyl-tRNA(gln) + 0.0783 L-glutamyl-tRNA(glu) + 0.0228 L-histidyl-tRNA(his) + 0.0442 L-isoleucyl-tRNA(ile) + 0.0911 L-leucyl-tRNA(leu) + 0.0719 L-lysyl-tRNA(lys) + 0.0222 L-methionyl-tRNA(met) + 0.0368 L-phenylalanyl-tRNA(phe) + 0.051 L-prolyl-tRNA(pro) + 0.0661 L-seryl-tRNA(ser) + 0.0535 L-threonyl-tRNA(thr) + 0.0098 L-tryptophanyl-tRNA(trp) + 0.0281 L-tyrosyl-tRNA(tyr) + 0.0667 L-valyl-tRNA(val) => 0.0801 tRNA(ala) + 0.0512 tRNA(arg) + 0.0375 tRNA(asn) + 0.0556 tRNA(asp) + 0.0183 tRNA(cys) + 0.0428 tRNA(gln) + 0.0783 tRNA(glu) + 0.0721 tRNA(gly) + 0.0228 tRNA(his) + 0.0442 tRNA(ile) + 0.0911 tRNA(leu) + 0.0719 tRNA(lys) + 0.0222 tRNA(met) + 0.0368 tRNA(phe) + 0.051 tRNA(pro) + 0.0661 tRNA(ser) + 0.0535 tRNA(thr) + 0.0098 tRNA(trp) + 0.0281 tRNA(tyr) + 0.0667 tRNA(val) + protein pool biomass

Biomass reaction Lipid pool for biomass reaction: 0.1155 cholesterol + 0.0115 cholesterol-ester pool + 0.0205 CL pool + 0.5029 PC-LD pool + 0.1905 PE-LD pool + 0.0692 PI pool + 0.019 PS-LD pool + 0.0613 SM pool + 0.0096 PG-CL pool => lipid pool biomass